FNED7-bin-1 (celawson87/reverseEcology): Arginine and proline metabolism
Organism: an organism or community that the file does not name
26 reactions and 22 genes.
The model file names no subsystems; reactions are grouped by the subsystem or pathway that their identifiers have in BiGG, VMH, KEGG or MetaCyc, so a group may be only a fragment of its pathway.

reaction | equation | compartment | EC | gene rule | PMID
rxn02360_c: trans-4-Hydroxy-L-proline 2-epimerase | trans-4-Hydroxy-L-proline ⇌ cis-4-Hydroxy-D-proline | cytosol | 5.1.1.8 | FNED7-bin-1_CDS_2180 | -
rxn02946_c: cis-4-Hydroxy-D-proline:oxygen oxidoreductase (deaminating) | O2 + cis-4-Hydroxy-D-proline → H2O2 + H+ + 1-Pyrroline-4-hydroxy-2-carboxylate | cytosol | 1.4.3.3 | FNED7-bin-1_CDS_2184 | -
rxn01635_c: 1-Pyrroline-4-hydroxy-2-carboxylate aminohydrolase (decyclizing) | NH3 + 2,5-Dioxopentanoate → H2O + H+ + 1-Pyrroline-4-hydroxy-2-carboxylate | cytosol | 3.5.4.22 | FNED7-bin-1_CDS_2181 | -
rxn05127_c: gamma-glutamyl-gamma aminobutyric acid dehydrogenase | H2O + NADP + gamma-glutamyl-gamma-butyraldehyde → NADPH + 2 H+ + gamma-Glutamyl-GABA | cytosol | 1.2.1.- | FNED7-bin-1_CDS_2425 or FNED7-bin-1_CDS_2413 | -
rxn09188_c: Proline dehydrogenase | FAD + L-Proline ⇌ FADH2 + 1-Pyrroline-5-carboxylate | cytosol | 1.5.99.8 | FNED7-bin-1_CDS_2541 | -
rxn00931_c: L-Proline:NADP+ 5-oxidoreductase | NADP + L-Proline ⇌ NADPH + 2 H+ + 1-Pyrroline-5-carboxylate | cytosol | 1.5.1.2 | FNED7-bin-1_CDS_1826 | -
rxn00929_c: L-Proline:NAD+ 5-oxidoreductase | NAD + L-Proline ⇌ NADH + 2 H+ + 1-Pyrroline-5-carboxylate | cytosol | 1.5.1.2 | FNED7-bin-1_CDS_1826 | -
rxn01637_c: N2-Acetyl-L-ornithine:2-oxoglutarate aminotransferase | 2-Oxoglutarate + N-Acetylornithine ⇌ L-Glutamate + 2-Acetamido-5-oxopentanoate | cytosol | 2.6.1.11 | FNED7-bin-1_CDS_2584 | -
rxn00179_c: ATP:L-glutamate 5-phosphotransferase | ATP + L-Glutamate ⇌ ADP + L-Glutamyl 5-phosphate | cytosol | 2.7.2.11 | FNED7-bin-1_CDS_2135 | -
rxn02373_c: L glutamate 5 semialdehyde NADP 5 oxidoreductase phosphorylating | NADPH + H+ + L-Glutamyl 5-phosphate → NADP + Phosphate + L-Glutamate5-semialdehyde | cytosol | 1.2.1.41 | FNED7-bin-1_CDS_2133 | -
rxn00183_c: L-Glutamate 5-semialdehyde:NAD+ oxidoreductase | H2O + NAD + L-Glutamate5-semialdehyde → NADH + L-Glutamate + 2 H+ | cytosol | 1.2.1.88, 1.5.1.12 | FNED7-bin-1_CDS_2541 | -
rxn00192_c: Acetyl-CoA:L-glutamate N-acetyltransferase | Acetyl-CoA + L-Glutamate → CoA + H+ + N-Acetyl-L-glutamate | cytosol | 2.3.1.1 | FNED7-bin-1_CDS_1831 or FNED7-bin-1_CDS_2586 | -
rxn01636_c: N2-Acetyl-L-ornithine:L-glutamate N-acetyltransferase | L-Glutamate + N-Acetylornithine ⇌ Ornithine + N-Acetyl-L-glutamate | cytosol | 2.3.1.35 | FNED7-bin-1_CDS_2586 | -
rxn00470_c: L ornithine carboxy lyase putrescine forming | Ornithine + H+ → CO2 + Putrescine | cytosol | 4.1.1.17 | FNED7-bin-1_CDS_2289 | -
rxn01461_c: L Arginine 4 aminobutanoate amidinotransferase | L-Arginine + GABA ⇌ Ornithine + 4-Guanidinobutanoate | cytosol | 2.1.4.1 | FNED7-bin-1_CDS_2607 | -
rxn01019_c: Carbamoyl-phosphate:L-ornithine carbamoyltransferase | Ornithine + Carbamoylphosphate → Phosphate + H+ + Citrulline | cytosol | 2.1.3.3 | FNED7-bin-1_CDS_2268 | -
rxn01917_c: ATP:N-acetyl-L-glutamate 5-phosphotransferase | ATP + N-Acetyl-L-glutamate ⇌ ADP + n-acetylglutamyl-phosphate | cytosol | 2.7.2.8 | FNED7-bin-1_CDS_2585 or FNED7-bin-1_CDS_2585 | -
rxn02465_c: N acetyl L glutamate 5 semialdehyde NADP 5 oxidoreductase phosphrylating | NADPH + H+ + n-acetylglutamyl-phosphate → NADP + Phosphate + 2-Acetamido-5-oxopentanoate | cytosol | 1.2.1.38 | FNED7-bin-1_CDS_2587 | -
rxn00405_c: L arginine carboxy lyase agmatine forming | L-Arginine + H+ → CO2 + Agmatine | cytosol | 4.1.1.19 | FNED7-bin-1_CDS_2748 | -
rxn05012_c: carbamoyl-phosphate:N2-acetyl-L-ornithine carbamoyltransferase | Carbamoylphosphate + N-Acetylornithine → Phosphate + H+ + N-Acetyl-L-citrulline | cytosol | 2.1.3.9 | FNED7-bin-1_CDS_2606 | -
rxn02359_c: trans 4 Hydroxy L proline acceptor oxidoreductase | FAD + trans-4-Hydroxy-L-proline ⇌ FADH2 + 3-Hydroxy-L-1-pyrroline-5-carboxylate | cytosol | 1.5.-.- | FNED7-bin-1_CDS_2541 | -
rxn01459_c: 4-Aminobutyraldehyde:NAD+ oxidoreductase | H2O + NADP + 4-Aminobutanal → NADPH + 2 H+ + GABA | cytosol | 1.2.1.3 | FNED7-bin-1_CDS_2046 or FNED7-bin-1_CDS_2332 | -
rxn01851_c: 4-aminobutanal:NAD+ 1-oxidoreductase | H2O + NAD + 4-Aminobutanal → NADH + 2 H+ + GABA | cytosol | 1.2.1.-, 1.2.1.19, 1.2.1.3 | (FNED7-bin-1_CDS_2332 or FNED7-bin-1_CDS_2046) or FNED7-bin-1_CDS_2114 or (FNED7-bin-1_CDS_2413 or FNED7-bin-1_CDS_2425) | -
rxn05126_c: rxn05126 | H2O + NAD + gamma-glutamyl-gamma-butyraldehyde → NADH + 2 H+ + gamma-Glutamyl-GABA | cytosol | 1.2.1.- | FNED7-bin-1_CDS_2425 or FNED7-bin-1_CDS_2413 | -
rxn00933_c: proline_racemase | L-Proline ⇌ D-Proline | cytosol | 5.1.1.4 | FNED7-bin-1_CDS_2180 | -
rxn02071_c: D-Proline:oxygen oxidoreductase (deaminating) | O2 + D-Proline → H2O2 + H+ + 1-Pyrroline-2-carboxylate | cytosol | 1.4.3.3 | FNED7-bin-1_CDS_2184 | -